One subsystem of AGORA2 Salmonella enterica subsp enterica serovar Agona str 59 F 08, a genome-scale metabolic model of Salmonella enterica subsp enterica serovar Agona str 59 F 08, version 2.01: 30 reactions and 54 genes.

reaction | equation | compartment | EC | gene rule | PMID
5-dehydro-D-gluconate reductase | 5-Dehydro-D-gluconate + H+ + NADPH <-> D-gluconate + NADP+ | cytosol | 1.1.1.69 | (SA59_RS25095 or SA59_RS18770) or (WP_000998688.1 or WP_000125688.1) | -
D-Glucono-1,5-lactone lactonohydrolase | Gluconolactone + H2O <-> D-gluconate + H+ | cytosol | 3.1.1.17 | WP_000210991.1 | -
Gluconate dehydratase | D-gluconate -> 2-Dehydro-3-deoxy-D-gluconate + H2O | cytosol | 4.2.1.39 | SA59_RS13865 or WP_001273722.1 | -
gluconokinase | ATP + D-gluconate -> 6-Phospho-D-gluconate + ADP + H+ | cytosol | 2.7.1.12 | (SA59_RS25085 or SA59_RS14615 or WP_000108340.1) or (SA59_RS25085 or WP_000108340.1 or SA59_RS14615) | -
6-phosphogluconate dehydratase | 6-Phospho-D-gluconate -> 2-Dehydro-3-deoxy-D-gluconate 6-phosphate + H2O | cytosol | 4.2.1.12 | 1265631.3.2073_2.peg | -
2-dehydro-3-deoxy-phosphogluconate aldolase | 2-Dehydro-3-deoxy-D-gluconate 6-phosphate -> Glyceraldehyde 3-phosphate + Pyruvate | cytosol | 4.1.2.14 | - | -
Transaldolase | Glyceraldehyde 3-phosphate + Sedoheptulose 7-phosphate <-> D-Erythrose 4-phosphate + D-Fructose 6-phosphate | cytosol | 2.2.1.2 | 1265631.3.1173_41.peg or 1265631.3.4418_41.peg | -
Sedoheptulose 1,7-bisphosphate D-glyceraldehyde-3-phosphate-lyase | Sedoheptulose 1,7-bisphosphate <-> Dihydroxyacetone phosphate + D-Erythrose 4-phosphate | cytosol | 4.1.2.13 | SA59_RS10975 or SA59_RS21285 | -
Transketolase | D-Erythrose 4-phosphate + D-xylulose 5-phosphate(2-) <-> D-Fructose 6-phosphate + Glyceraldehyde 3-phosphate | cytosol | 2.2.1.1 | 1265631.3.1174_42.peg or 1265631.3.146_43.peg or 1265631.3.147_44.peg or 1265631.3.935_42.peg | -
D-xylulose-5-phosphate:thiamin diphosphate glycolaldehydetransferase | H+ + Thiamine diphosphate + D-xylulose 5-phosphate(2-) <-> alpha,beta-Dihydroxyethyl-ThDP + Glyceraldehyde 3-phosphate | cytosol | - | WP_000006778.1 | -
Transketolase | alpha-D-Ribose 5-phosphate + D-xylulose 5-phosphate(2-) <-> Glyceraldehyde 3-phosphate + Sedoheptulose 7-phosphate | cytosol | 2.2.1.1 | 1265631.3.1174_42.peg or 1265631.3.146_43.peg or 1265631.3.147_44.peg or 1265631.3.935_42.peg | -
ATPSedoheptulose 7-phosphate 1-phosphotransferase | ATP + Sedoheptulose 7-phosphate -> ADP + H+ + Sedoheptulose 1,7-bisphosphate | cytosol | 2.7.1.11 | SA59_RS23285 | -
Phosphogluconate Dehydrogenase | 6-Phospho-D-gluconate + NADP+ -> CO2 + NADPH + D-ribulose 5-phosphate(2-) | cytosol | 1.1.1.351, 1.1.1.44 | 1265631.3.3294_18.peg | -
Ribulose 5-Phosphate 3-Epimerase | D-ribulose 5-phosphate(2-) <-> D-xylulose 5-phosphate(2-) | cytosol | 5.1.3.1 | (WP_000816286.1 or SA59_RS23630 or SA59_RS27595) or (SA59_RS21565 or WP_001747576.1) | -
Ribose-5-Phosphate Isomerase | alpha-D-Ribose 5-phosphate <-> D-ribulose 5-phosphate(2-) | cytosol | 5.3.1.6 | SA59_RS10950 or WP_000189741.1 | -
Deoxyribokinase | ATP + 2-deoxy-D-ribose -> 2-deoxy-D-ribose 5-phosphate(2-) + ADP + H+ | cytosol | 2.7.1.15 | WP_001520529.1 or SA59_RS13370 or SA59_RS24810 or WP_000844730.1 or WP_000350272.1 | -
Deoxyribose-Phosphate Aldolase | 2-deoxy-D-ribose 5-phosphate(2-) -> Acetaldehyde + Glyceraldehyde 3-phosphate | cytosol | 4.1.2.4 | - | -
2-Deoxy-D-Ribose 1-Phosphate 1, 5-Phosphomutase Ec:5.4.2.7 | 2-Deoxy-D-ribose 1-phosphate <-> 2-deoxy-D-ribose 5-phosphate(2-) | cytosol | 5.4.2.7 | (SA59_RS26820 or WP_000816454.1) or SA59_RS17120 | -
glucose 6-phosphate dehydrogenase | D-Glucose 6-phosphate + NADP+ -> 6-phospho-D-glucono-1,5-lactone + H+ + NADPH | cytosol | - | SA59_RS16120 or (WP_000240837.1 or WP_000301711.1) | -
6-Phosphogluconolactonase | 6-phospho-D-glucono-1,5-lactone + H2O -> 6-Phospho-D-gluconate + H+ | cytosol | 3.1.1.31 | 1265631.3.4350_32.peg | -
Glucose dehydrogenase (ubiquinone-8 as acceptor), periplasmatic | D-glucose [periplasm] + H2O [periplasm] + Ubiquinone-8 [cytosol] -> D-gluconate [periplasm] + H+ [periplasm] + Ubiquinol-8 [cytosol] | several | - | - | -
ATP:Sedoheptulose 1-Phosphotransferase | Sedoheptulose + ATP <-> Sedoheptulose 1-phosphate + ADP + H+ | cytosol | 2.7.1.3 | SA59_RS22240 | -
L-idonate 5-dehydrogenase | 5-Dehydro-D-gluconate + H+ + NADH <-> L-Idonate + NAD+ | cytosol | 1.1.1.264 | (SA59_RS25090 or WP_001131634.1 or SA59_RS18760 or WP_000453362.1) or (SA59_RS25090 or WP_001131634.1 or SA59_RS18760 or WP_000453362.1) | -
L-indonate 5-dehydrogenase (NADP) | 5-Dehydro-D-gluconate + H+ + NADPH -> L-Idonate + NADP+ | cytosol | 1.1.1.264 | (WP_000453362.1 or SA59_RS18760 or SA59_RS25090 or WP_001131634.1) or (WP_000453362.1 or WP_001131634.1 or SA59_RS25090 or SA59_RS18760) | -
Phosphopentomutase | alpha-D-Ribose 1-phosphate <-> alpha-D-Ribose 5-phosphate | cytosol | 5.4.2.-, 5.4.2.2, 5.4.2.7 | (WP_000816454.1 or SA59_RS26820) or SA59_RS17120 | -
Phosphoribosylpyrophosphate Synthetase | ATP + alpha-D-Ribose 5-phosphate <-> AMP + H+ + 5-Phospho-alpha-D-ribose 1-diphosphate | cytosol | 2.7.6.1 | (SA59_RS15655 or WP_001518537.1) or WP_000226841.1 | -
Ribokinase | ATP + D-ribose -> ADP + H+ + alpha-D-Ribose 5-phosphate | cytosol | 2.7.1.15 | SA59_RS13370 or WP_001520529.1 or SA59_RS24810 or WP_000844730.1 or WP_000350272.1 | -
D-Ribulokinase | ATP + D-ribulose -> ADP + H+ + D-ribulose 5-phosphate(2-) | cytosol | 2.7.1.47 | (WP_000951827.1 or SA59_RS23960) or (SA59_RS21255 or WP_001182167.1) | -
L-ribulokinase (L-ribulose) | ATP + L-Ribulose -> ADP + H+ + L-Ribulose 5-phosphate | cytosol | 2.7.1.16 | SA59_RS23960 or WP_000951827.1 | -
Xylulokinase | ATP + D-xylulose -> ADP + H+ + D-xylulose 5-phosphate(2-) | cytosol | 2.7.1.17 | SA59_RS14055 | -

Subsystem: Pentose phosphate pathway